Butanoate metabolism in Bacillus amyloliquefaciens subsp. plantarum AS43.3
Subsystem of Path2Models BMID000000142690, a genome-scale metabolic model of Bacillus amyloliquefaciens subsp. plantarum AS43.3. It holds 21 reactions and 33 genes.
The model assigns no subsystems; reactions are grouped by the KEGG pathway of their KEGG reaction, so a group may be only a fragment of its pathway. Arrows are two-way because the pipeline did not curate directions.

reaction | equation | compartment | EC | gene rule | PMID
MNXR1863_i: (S)-3-Hydroxybutanoyl-CoA hydro-lyase | H2O + crotonoyl-CoA(4-) <-> (S)-3-hydroxybutanoyl-CoA(4-) | intracellular | 4.2.1.-, 4.2.1.116, 4.2.1.17, 4.2.1.55 | B938_13230 | -
MNXR2899_i: (S)-3-Hydroxybutanoyl-CoA:NAD+ oxidoreductase | H(+) + NADH(2-) + acetoacetyl-CoA(4-) <-> (S)-3-hydroxybutanoyl-CoA(4-) + NAD(+) | intracellular | 1.1.1.157, 1.1.1.211, 1.1.1.35 | B938_15330 or B938_11595 | -
MNXR5688_i: (S)-3-Hydroxybutanoyl-CoA:NADP+ oxidoreductase | H(+) + acetoacetyl-CoA(4-) + NADPH <-> (S)-3-hydroxybutanoyl-CoA(4-) + NADP(+) | intracellular | 1.1.1.157, 1.1.1.35 | B938_11595 or B938_15330 | -
MNXR4910_i: Succinate-semialdehyde:NADP+ oxidoreductase | 2 H(+) + succinate(2-) + NADPH <-> 4-oxobutanoate + H2O + NADP(+) | intracellular | 1.2.1.16, 1.2.1.79 | B938_01845 | -
MNXR4909_i: Succinate-semialdehyde:NAD+ oxidoreductase | 2 H(+) + NADH(2-) + succinate(2-) <-> 4-oxobutanoate + H2O + NAD(+) | intracellular | 1.2.1.16, 1.2.1.24 | B938_01845 | -
MNXR943_i: (R)-3-Hydroxybutanoate:NAD+ oxidoreductase | (R)-3-hydroxybutanoate + NAD(+) <-> H(+) + NADH(2-) + acetoacetate | intracellular | 1.1.1.30 | B938_09415 or B938_19395 | -
MNXR2984_i: (S)-3-hydroxy-3-methylglutaryl-CoA acetoacetate-lyase (acetyl-CoA-forming) | acetoacetate + acetyl-CoA(4-) <-> (3S)-3-hydroxy-3-methylglutaryl-CoA(5-) | intracellular | 4.1.3.4 | B938_09490 | -
MNXR3946_i: succinyl-CoA:acetoacetate CoA-transferase | acetoacetate + succinyl-CoA(5-) <-> acetoacetyl-CoA(4-) + succinate(2-) | intracellular | 2.8.3.5 | B938_09420 or B938_09425 | -
MNXR341_i: Acetyl-CoA:acetyl-CoA C-acetyltransferase | CoA + acetoacetyl-CoA(4-) <-> 2 acetyl-CoA(4-) | intracellular | 2.3.1.16, 2.3.1.9 | B938_05080 or B938_11600 | -
MNXR980_i: Butanoyl-CoA:acetate CoA-transferase | acetyl-CoA(4-) + butyrate <-> butanoyl-CoA + acetate | intracellular | 2.8.3.8 | B938_10135 | -
MNXR5821_i: butanoyl-CoA:phosphate butanoyltransferase | CoA + butanoyl phosphate(2-) <-> butanoyl-CoA + phosphate | intracellular | 2.3.1.19 | B938_11560 | -
MNXR2039_i: Butanoate:CoA ligase (AMP-forming) | diphosphate(3-) + AMP + butanoyl-CoA <-> CoA + ATP + butyrate | intracellular | 6.2.1.2, 6.2.1.30 | B938_10135 | -
MNXR6040_i: ATP:butanoate 1-phosphotransferase | ATP + butyrate <-> butanoyl phosphate(2-) + ADP | intracellular | 2.7.2.7 | B938_11550 | -
MNXR4175_i: Acetyl-CoA:formate C-acetyltransferase | CoA + pyruvate <-> acetyl-CoA(4-) + formate | intracellular | 1.97.1.4, 2.3.1.54 | B938_03985 or B938_03990 or B938_03995 or B938_04000 or B938_07510 or B938_07515 or B938_07520 or B938_07525 or B938_11545 | -
MNXR56605_i: pyruvate:ferredoxin 2-oxidoreductase (CoA-acetylating) | H(+) + CO(2) + reduced ferredoxin + acetyl-CoA(4-) <-> CoA + oxidized ferredoxin + pyruvate | intracellular | 1.2.7.-, 1.2.7.1 | B938_03985 or B938_03990 or B938_03995 or B938_04000 or B938_07510 or B938_07515 or B938_07520 or B938_07525 or B938_11545 | -
MNXR392_i: pyruvate:pyruvate acetaldehydetransferase (decarboxylating) | H(+) + 2 pyruvate <-> CO(2) + 2-acetyllactate | intracellular | 2.2.1.6, 4.1.3.18 | B938_13105 or B938_13110 or B938_17045 | -
MNXR391_i: 2-Acetolactate carboxy-lyase | H(+) + 2-acetyllactate <-> CO(2) + (R)-acetoin | intracellular | 4.1.1.5 | B938_17040 | -
MNXR3382_i: (R)-Malate:NAD+ oxidoreductase (decarboxylating) | (R)-malate(2-) + NAD(+) <-> NADH(2-) + CO(2) + pyruvate | intracellular | 1.1.1.83 | B938_02800 | -
MNXR22781_i: 4-aminobutyrate transaminase (pyruvate dependent) | 4-oxobutanoate + L-alanine zwitterion <-> 4-aminobutanoate + pyruvate | intracellular | 2.6.1.-, 2.6.1.96 | B938_00815 or B938_01840 | -
MNXR30569_i: 4-aminobutanoate:2-oxoglutarate aminotransferase | 4-oxobutanoate + L-glutamate <-> 4-aminobutanoate + 2-oxoglutarate | intracellular | 2.6.1.19 | B938_00815 or B938_01840 | -
MNXR35686_i: Succinate:ubiquinone oxidoreductase | succinate(2-) + Ubiquinone <-> Ubiquinol + fumarate(2-) | intracellular | 1.3.5.1 | B938_13175 or B938_13180 or B938_13185 | -

Genes: B938_15330, B938_11595, B938_13230, B938_05080, B938_11600, B938_09490, B938_09415, B938_19395, B938_09420, B938_09425, B938_01845, B938_00815, B938_01840, B938_13105, B938_13110, B938_17045, B938_11560, B938_10135, B938_11550, B938_02800, B938_17040, B938_03985, B938_03990, B938_03995, B938_04000, B938_07510, B938_07515, B938_07520, B938_07525, B938_11545, B938_13175, B938_13180, B938_13185